NAD metabolism in Escherichia coli KTE183
Subsystem of AGORA2 Escherichia coli KTE183, a genome-scale metabolic model of Escherichia coli KTE183, version 2.01. It holds 20 reactions and 30 genes.

1. L-aspartate oxidase, EC 1.4.3.16
   L-aspartate + Water + O2 -> Hydrogen peroxide + Ammonium + Oxaloacetate  (cytosol)
   Genes: A13C_RS15620 or WP_001094477.1

2. L-aspartate oxidase, EC 1.4.3.16
   L-aspartate + Fumarate -> proton + Iminoaspartate + Succinate  (cytosol)

3. quinolinate synthase, EC 4.1.99.-
   Dihydroxyacetone phosphate + Iminoaspartate -> 2 Water + hydrogenphosphate + quinolinate(2-)  (cytosol)
   Genes: 1181729.3.4597.peg

4. Nicotinate-Nucleotide Diphosphorylase (Carboxylating), EC 2.4.2.19
   2 proton + 5-Phospho-alpha-D-ribose 1-diphosphate + quinolinate(2-) -> Carbon dioxide + Nicotinate D-ribonucleotide + Diphosphate  (cytosol)
   Genes: 1181729.3.3920.peg

5. Nicotinate-Nucleotide Adenylyltransferase, EC 2.7.7.1, 2.7.7.18
   ATP + proton + Nicotinate D-ribonucleotide -> Deamino-NAD+ + Diphosphate  (cytosol)
   Genes: 1181729.3.4508_4.peg

6. NAD synthase (nh3), EC 6.3.1.5, 6.3.5.1
   ATP + Deamino-NAD+ + Ammonium -> AMP + proton + Nicotinamide adenine dinucleotide + Diphosphate  (cytosol)
   Genes: 1181729.3.758.peg

7. NAD Synthase (Glutamine-Hydrolysing), EC 6.3.5.1
   ATP + Deamino-NAD+ + L-glutamine + Water -> AMP + L-glutamate + proton + Nicotinamide adenine dinucleotide + Diphosphate  (cytosol)
   Genes: WP_000970090.1

8. Nicotinate-nucleotide dimethylbenzimidazole phosphoribosyltransferase, EC 2.4.2.21
   5,6-Dimethylbenzimidazole + Nicotinate D-ribonucleotide -> N1-(5-Phospho-alpha-D-ribosyl)-5,6-dimethylbenzimidazole + proton + Nicotinate  (cytosol)
   Genes: WP_001166163.1 or A13C_RS18410

9. NAPRTase, EC 2.4.2.11
   proton + Nicotinate + 5-Phospho-alpha-D-ribose 1-diphosphate -> Nicotinate D-ribonucleotide + Diphosphate  (cytosol)
   Genes: WP_001298298.1 or A13C_RS00730

10. Nicotinate D-Ribonucleotide Phosphohydrolase, EC 3.1.3.-, 3.1.3.5
   Water + Nicotinate D-ribonucleotide -> Nicotinate D-ribonucleoside + hydrogenphosphate  (cytosol)
   Genes: A13C_RS08075 or A13C_RS02950 or A13C_RS08060 or A13C_RS08070

11. nucleotide phosphatase, EC 2.4.2.1
   proton + Nicotinate + alpha-D-Ribose 1-phosphate <-> Nicotinate D-ribonucleoside + hydrogenphosphate  (cytosol)
   Genes: A13C_RS05540 or (WP_000224879.1 or WP_000283878.1)

12. L-aspartate oxidase, EC 1.4.3.16
   L-aspartate + O2 -> Hydrogen peroxide + proton + Iminoaspartate  (cytosol)
   Genes: 1181729.3.1657.peg

13. NAD Kinase, EC 2.7.1.23
   ATP + Nicotinamide adenine dinucleotide -> ADP + proton + Nicotinamide adenine dinucleotide phosphate  (cytosol)
   Genes: A13C_RS15415

14. NAD kinase (dTTP), EC 2.7.1.23
   dTTP + Nicotinamide adenine dinucleotide -> dTDP + proton + Nicotinamide adenine dinucleotide phosphate  (cytosol)
   Genes: A13C_RS15415

15. NADP phosphatase, EC 3.1.3.-, 3.1.3.1, 3.1.3.2
   Water + Nicotinamide adenine dinucleotide phosphate -> Nicotinamide adenine dinucleotide + hydrogenphosphate  (cytosol)
   Genes: WP_001350296.1

16. nicotinamide-nucleotide adenylyltransferase, EC 2.7.7.1, 2.7.7.18
   ATP + proton + NMN -> Nicotinamide adenine dinucleotide + Diphosphate  (cytosol)
   Genes: A13C_RS05510 or A13C_RS02075

17. NMN phosphatase, EC 3.1.3.2
   ADP + proton + NMN -> ATP + N-Ribosylnicotinamide  (cytosol)
   Genes: A13C_RS05510 or A13C_RS05335

18. Purine-Nucleoside Phosphorylase, EC 2.4.2.-, 2.4.2.1
   hydrogenphosphate + N-Ribosylnicotinamide <-> proton + Nicotinamide + alpha-D-Ribose 1-phosphate  (cytosol)
   Genes: A13C_RS05540 or (WP_000224879.1 or WP_000283878.1)

19. nicotinamidase, EC 3.5.1.19
   Water + Nicotinamide -> Nicotinate + Ammonium  (cytosol)
   Genes: A13C_RS19735

20. NAD(P) transhydrogenase (B-specific), EC 1.6.1.1
   Nicotinamide adenine dinucleotide + Nicotinamide adenine dinucleotide phosphate - reduced <-> Nicotinamide adenine dinucleotide - reduced + Nicotinamide adenine dinucleotide phosphate  (cytosol)
   Genes: (A13C_RS07945 or WP_001120806.1) or A13C_RS20535 or (WP_000014036.1 or A13C_RS20540)